One subsystem of 82541.19 (emmamglass/ProbioticsAndWomensHealth), a genome-scale metabolic model of Cupriavidus gilardii: 3 reactions and 14 genes.
The model file names no subsystems; reactions are grouped by the subsystem or pathway that their identifiers have in BiGG, VMH, KEGG or MetaCyc, so a group may be only a fragment of its pathway.
Identifiers like reh:H16_B1699 are KEGG genes, often of other species, which seem to stand in for this genome's matching genes.

reaction | equation | compartment | EC | gene rule | PMID
Retinol Dehydrogenase | Retinol + NAD ⇌ Retinal + NADH + H+ | cytosol | 1.1.1.1, 1.1.1.105 | reh:H16_B1699 or mick:B1A86_00004865 or ret:RHE_PF00365 or rpe:RPE_2019 or cgd:CR3_4536 or std:SPPN_10495 or cgd:CR3_3508 or ccup:BKK81_14410 or mes:Meso_1317 or pshi:SAMEA2665130_1592 or bxe:Bxe_B2518 or sli:Slin_4200 or reu:Reut_C6089 | -
Retinol: Nadp+ Oxidoreductase | NADP + Retinol ⇌ NADPH + H+ + Retinal | cytosol | 1.1.1.-, 1.1.1.300 | msq:BKP64_14335 | -
rxn11894 | 9-cis-Retinol + NADP ⇌ 9-cis-Retinal + NADPH + H+ | cytosol | 1.1.1.- | msq:BKP64_14335 | -

Subsystem: Retinol metabolism